One subsystem of C_beijerinckii_13821 (DriesClose/Validation-PaRMMoSaHN), a genome-scale metabolic model of an organism or community that the file does not name: 20 reactions and 3 genes.

- CoA + 3-Oxoadipyl-CoA => Acetyl-CoA + Succinyl-CoA in the cytosol. Succinyl-CoA:acetyl-CoA C-acyltransferase (EC 2.3.1.9, 2.3.1.16), encoded by EGBHEG_13825 or EGBHEG_24725.
- Acetyl-CoA + Propionyl-CoA <=> CoA + 2-Methylacetoacetyl-CoA in the cytosol. acetyl-CoA:propanoyl-CoA 2-C-acetyltransferase (EC 2.3.1.9, 2.3.1.16), encoded by EGBHEG_13825 or EGBHEG_24725.
- Acetyl-CoA + Butyryl-CoA <=> CoA + 3-Oxohexanoyl-CoA in the cytosol. butanoyl-CoA:acetyl-CoA C-butanoyltransferase (EC 2.3.1.9, 2.3.1.16), encoded by EGBHEG_13825 or EGBHEG_24725.
- Acetyl-CoA + Octanoyl-CoA <=> CoA + 3-Oxodecanoyl-CoA in the cytosol. Octanoyl-CoA:acetyl-CoA C-acyltransferase (EC 2.3.1.9, 2.3.1.16), encoded by EGBHEG_13825 or EGBHEG_24725.
- Acetyl-CoA + Myristoyl-CoA <=> CoA + 3-Oxopalmitoyl-CoA in the cytosol. myristoyl-CoA:acetylCoA C-myristoyltransferase (EC 2.3.1.9, 2.3.1.16), encoded by EGBHEG_13825 or EGBHEG_24725.
- Acetyl-CoA + Decanoyl-CoA <=> CoA + 3-Oxododecanoyl-CoA in the cytosol. Decanoyl-CoA:acetyl-CoA C-acyltransferase (EC 2.3.1.9, 2.3.1.16), encoded by EGBHEG_13825 or EGBHEG_24725.
- Acetyl-CoA + Hexanoyl-CoA <=> CoA + 3-Oxooctanoyl-CoA in the cytosol. Hexanoyl-CoA:acetyl-CoA C-acyltransferase (EC 2.3.1.9, 2.3.1.16), encoded by EGBHEG_13825 or EGBHEG_24725.
- CoA + Benzoyl acetyl-CoA <=> H+ + Acetyl-CoA + Benzoyl-CoA in the cytosol. rxn03796 (EC 2.3.1.9, 2.3.1.16), encoded by EGBHEG_13825 or EGBHEG_24725.
- Acetyl-CoA + Acyl-CoA <=> CoA + 3-Oxoacyl-CoA in the cytosol. Acyl-CoA:acetyl-CoA C-acyltransferase (EC 2.3.1.9, 2.3.1.16), encoded by EGBHEG_13825 or EGBHEG_24725.
- Acetyl-CoA + Lauroyl-CoA <=> CoA + 3-Oxotetradecanoyl-CoA in the cytosol. Lauroyl-CoA:acetyl-CoA C-acyltransferase (EC 2.3.1.9, 2.3.1.16), encoded by EGBHEG_13825 or EGBHEG_24725.
- Acetyl-CoA + OPC6-CoA <=> CoA + 3-Oxo-OPC8-CoA in the cytosol. rxn07681 (EC 2.3.1.9, 2.3.1.16), encoded by EGBHEG_13825 or EGBHEG_24725.
- Acetyl-CoA + OPC4-CoA <=> CoA + 3-Oxo-OPC6-CoA in the cytosol. rxn07685 (EC 2.3.1.9, 2.3.1.16), encoded by EGBHEG_13825 or EGBHEG_24725.
- Acetyl-CoA + (+)-7-Isojasmonic acid CoA <=> CoA + 3-Oxo-OPC4-CoA in the cytosol. rxn07689 (EC 2.3.1.9, 2.3.1.16), encoded by EGBHEG_13825 or EGBHEG_24725.
- Acetyl-CoA + (4Z,7Z,10Z,13Z,16Z,19Z)-Docosahexaenoyl-CoA <=> CoA + (6Z,9Z,12Z,15Z,18Z,21Z)-3-Oxotetracosahexa-6,9,12,15,18,21-enoyl-CoA in the cytosol. rxn07727 (EC 2.3.1.9, 2.3.1.16), encoded by EGBHEG_13825 or EGBHEG_24725.
- Acetyl-CoA + (4Z,7Z,10Z,13Z,16Z)-Docosapentaenoyl-CoA <=> CoA + (6Z,9Z,12Z,15Z,18Z)-3-Oxotetracosapenta-6,9,12,15,18-enoyl-CoA in the cytosol. rxn07743 (EC 2.3.1.9, 2.3.1.16), encoded by EGBHEG_13825 or EGBHEG_24725.
- CoA + 7-Methyl-3-oxo-6-octenoyl-CoA <=> Acetyl-CoA + 5-Methylhex-4-enoyl-CoA in the cytosol. 7-methyl-3-oxo-6-octenoyl-CoA:acetyl-CoA C-acyltransferase (EC 2.3.1.9, 2.3.1.16), encoded by EGBHEG_13825 or EGBHEG_24725.
- CoA + 5-Methyl-3-oxo-4-hexenoyl-CoA <=> H+ + Acetyl-CoA + Dimethylacryloyl-CoA in the cytosol. 3-methylcrotonyl-CoA:acetyl-CoA C-acyltransferase (EC 2.3.1.9, 2.3.1.16), encoded by EGBHEG_13825 or EGBHEG_24725.
- NADP + OPC-8:0 <=> H+ + NADPH + 12-OPDA in the cytosol. 8-[(1R,2R)-3-oxo-2-{(Z)-pent-2-enyl}cyclopentyl]octanoate:NADP+ 4-oxidoreductase (EC 1.3.1.42), encoded by EGBHEG_25745.
- CoA + 3alpha,7alpha-Dihydroxy-5beta-24-oxocholestanoyl-CoA => Propionyl-CoA + Chenodeoxyglycocholoyl-CoA in the cytosol. acetyl-CoA C-acyltransferase, putative / 3-ketoacyl-CoA thiolase, putative (EC 2.3.1.9, 2.3.1.16), encoded by EGBHEG_13825 or EGBHEG_24725.
- CoA + 3-Oxostearoyl-CoA => H+ + Acetyl-CoA + Palmitoyl-CoA in the cytosol. 3-ketoacyl-CoA thiolase (EC 2.3.1.9, 2.3.1.16), encoded by EGBHEG_13825 or EGBHEG_24725.

Subsystem: jasmonic acid biosynthesis